473819.7 (emmamglass/ProbioticsAndWomensHealth): Exchange and demand reactions
Organism: Bifidobacterium dentium ATCC 27678
50 reactions.

Boundary reactions, extracellular, both ways: Pyridoxol; L-Tryptophan; L-Histidine; Phosphate; PAN; Fe2+; Trithionate; Cytidine; L-Phenylalanine; Nitrate; Riboflavin; Nicotinamide; Ca2+; Co2+; Mn2+; Folate; Na+; L-Methionine; L-Proline; Cl-; Mg; L-Cysteine; Adenosine; BIOT; Thiamin; Citrulline; Oxaloacetate; L-Leucine; L-Tyrosine; D-Fructose; L-Glutamate; K+; L-Valine; Citrate; H+; H2O; Nitrite; Ubiquinol-8; L-Alanine; L-Arginine; L-Asparagine; L-Aspartate; L-Glutamine; Glycine; L-Isoleucine; L-Lysine; L-Serine; L-Threonine; D-Glucose.

Boundary reactions, cytosol, leaves the system: Biomass.